allOutput (diCenzo-GC/S_meliloti_pSymA_swapping): Fatty Acid Degradation
Organism: an organism or community that the file does not name
5 reactions and 14 genes.
The model file names no subsystems; reactions are grouped by the subsystem or pathway that their identifiers have in BiGG, VMH, KEGG or MetaCyc, so a group may be only a fragment of its pathway.

1. Acetyl-CoA:acetyl-CoA C-acetyltransferase, EC 2.3.1.9
   2 Acetyl-CoA <=> CoA + Acetoacetyl-CoA  (cytosol)
   Genes: (Annotated_BL225C.CDS.8577 or Annotated_BL225C.CDS.7301 or Annotated_BL225C.CDS.7643) or (Annotated_BL225C.CDS.13441 or Annotated_BL225C.CDS.7301 or Annotated_BL225C.CDS.7643 or Annotated_BL225C.CDS.11809 or Annotated_BL225C.CDS.10169)

2. (S)-3-Hydroxybutanoyl-CoA:NAD+ oxidoreductase, EC 1.1.1.211, 1.1.1.35
   NAD + (S)-3-Hydroxybutyryl-CoA <=> NADH + H+ + Acetoacetyl-CoA  (cytosol)
   Genes: (Annotated_BL225C.CDS.9206 or Annotated_BL225C.CDS.7300) and Annotated_BL225C.CDS.7300

3. (S)-3-Hydroxybutanoyl-CoA hydro-lyase, EC 4.2.1.-, 4.2.1.17, 4.2.1.55
   (S)-3-Hydroxybutyryl-CoA <=> H2O + Crotonyl-CoA  (cytosol)
   Genes: (Annotated_BL225C.CDS.13395 or Annotated_BL225C.CDS.8012 or Annotated_BL225C.CDS.9238 or Annotated_BL225C.CDS.7633) or (Annotated_BL225C.CDS.10955)

4. Butanoyl-CoA:oxygen 2-oxidoreductase, EC 1.3.3.6, 1.3.8.1, 1.3.99.-
   FADH2 + Crotonyl-CoA => FAD + Butyryl-CoA  (cytosol)
   Genes: Annotated_BL225C.CDS.12688

5. (S)-3-Hydroxybutanoyl-CoA 3-epimerase, EC 5.1.2.3
   (S)-3-Hydroxybutyryl-CoA <=> (R)-3-Hydroxybutanoyl-CoA  (cytosol)
   Genes: Annotated_BL225C.CDS.7300

Genes: Annotated_BL225C.CDS.8577, Annotated_BL225C.CDS.7301, Annotated_BL225C.CDS.7643, Annotated_BL225C.CDS.13441, Annotated_BL225C.CDS.11809, Annotated_BL225C.CDS.10169, Annotated_BL225C.CDS.12688, Annotated_BL225C.CDS.9206, Annotated_BL225C.CDS.7300, Annotated_BL225C.CDS.13395, Annotated_BL225C.CDS.8012, Annotated_BL225C.CDS.9238, Annotated_BL225C.CDS.7633, Annotated_BL225C.CDS.10955